One subsystem of iMM904 (areias03/tmCOM), a genome-scale metabolic model of Saccharomyces cerevisiae S288C: 83 reactions and 30 genes.

1. deoxyadenylate kinase, EC 2.7.4.11
   ATP + dAMP ⇌ dADP + ADP  (cytosol)

2. nucleoside diphosphate kinase ATPdADP, EC 2.7.4.6
   ATP + dADP ⇌ dATP + ADP  (cytosol)
   Genes: YNK1 [YKL067W]

3. GTP diphosphohydrolase, EC 3.6.1.5
   2 H2O + GTP → 2 H + GMP + 2 Phosphate  (cytosol)
   Genes: YND1 [YER005W]

4. 5 nucleotidase GMP, EC 3.1.3.5
   GMP + H2O → Guanosine + Phosphate  (cytosol)

5. purine nucleoside phosphorylase Guanosine, EC 2.4.2.1
   Guanosine + Phosphate ⇌ alpha D Ribose 1 phosphate + Guanine  (cytosol)
   Genes: PNP1 [YLR209C]

6. purine nucleoside phosphorylase Deoxyguanosine, EC 2.4.2.1
   Deoxyguanosine + Phosphate ⇌ Guanine + 2 Deoxy D ribose 1 phosphate  (cytosol)
   Genes: PNP1 [YLR209C]

7. purine nucleoside phosphorylase Deoxyinosine, EC 2.4.2.1
   Deoxyinosine + Phosphate ⇌ Hypoxanthine + 2 Deoxy D ribose 1 phosphate  (cytosol)
   Genes: PNP1 [YLR209C]

8. purine nucleoside phosphorylase Deoxyadenosine, EC 2.4.2.1
   Deoxyadenosine + Phosphate ⇌ Adenine + 2 Deoxy D ribose 1 phosphate  (cytosol)
   Genes: PNP1 [YLR209C]

9. purine nucleoside phosphorylase Adenosine, EC 2.4.2.1
   Phosphate + Adenosine ⇌ Adenine + alpha D Ribose 1 phosphate  (cytosol)
   Genes: PNP1 [YLR209C]

10. adenine phosphoribosyltransferase, EC 2.4.2.7
   Adenine + 5 Phospho alpha D ribose 1 diphosphate → AMP + Diphosphate  (cytosol)
   Genes: APT2 [YDR441C] or APT1 [YML022W]

11. adenine deaminase, EC 3.5.4.2
   H + Adenine + H2O → Ammonium + Hypoxanthine  (cytosol)
   Genes: AAH1 [YNL141W]

12. purine nucleoside phosphorylase Inosine, EC 2.4.2.1
   Inosine + Phosphate ⇌ Hypoxanthine + alpha D Ribose 1 phosphate  (cytosol)
   Genes: PNP1 [YLR209C]

13. hypoxanthine phosphoribosyltransferase Hypoxanthine, EC 2.4.2.8
   Hypoxanthine + 5 Phospho alpha D ribose 1 diphosphate → Diphosphate + IMP  (cytosol)
   Genes: HPT1 [YDR399W]

14. 5 nucleotidase IMP, EC 3.1.3.5
   H2O + IMP → Inosine + Phosphate  (cytosol)
   Genes: ISN1 [YOR155C]

15. insosine kinase, EC 2.7.1.73
   ATP + Inosine → H + IMP + ADP  (cytosol)

16. purine nucleoside phosphorylase Xanthosine, EC 2.4.2.1
   Xanthosine + Phosphate ⇌ Xanthine + alpha D Ribose 1 phosphate  (cytosol)
   Genes: PNP1 [YLR209C]

17. pyrimidine nucleoside phosphorylase uracil, EC 2.4.2.2
   Phosphate + Uridine ⇌ Uracil + alpha D Ribose 1 phosphate  (cytosol)

18. xanthine phosphoribosyltransferase, EC 2.4.2.22
   Xanthine + 5 Phospho alpha D ribose 1 diphosphate → Diphosphate + Xanthosine 5 phosphate  (cytosol)
   Genes: XPT1 [YJR133W]

19. 5 nucleotidase XMP, EC 3.1.3.5
   Xanthosine 5 phosphate + H2O → Xanthosine + Phosphate  (cytosol)

20. guanine phosphoribosyltransferase, EC 2.4.2.8
   Guanine + 5 Phospho alpha D ribose 1 diphosphate → Diphosphate + GMP  (cytosol)
   Genes: HPT1 [YDR399W]

21. guanine deaminase, EC 3.5.4.3
   H + H2O + Guanine → Xanthine + Ammonium  (cytosol)
   Genes: GUD1 [YDL238C]

22. gnnuc, EC 3.2.2.1, 3.2.2.8
   Guanosine + H2O → Guanine + D Ribose  (cytosol)
   Genes: URH1 [YDR400W]

23. guanosine kinase, EC 2.7.1.73
   ATP + Guanosine → H + GMP + ADP  (cytosol)

24. adenylate kinase, EC 2.7.4.3
   AMP + ATP ⇌ 2 ADP  (cytosol)
   Genes: ADK1 [YDR226W]

25. adentylate kinase GTP, EC 2.7.4.10, 2.7.4.4
   AMP + GTP ⇌ GDP + ADP  (cytosol)
   Genes: ADK1 [YDR226W]

26. dTMP kinase, EC 2.7.4.9
   ATP + dTMP ⇌ dTDP + ADP  (cytosol)
   Genes: CDC8 [YJR057W]

27. nucleoside diphosphate kinase ATPdTDP, EC 2.7.4.6
   dTDP + ATP ⇌ dTTP + ADP  (cytosol)
   Genes: YNK1 [YKL067W]

28. AMP nucleosidase, EC 3.2.2.4
   AMP + H2O → alpha D Ribose 5 phosphate + Adenine  (cytosol)
   Genes: YBR284W or YJL070C or AMD1 [YML035C]

29. nucleoside triphosphatase GTP, EC 3.6.1.15
   H2O + GTP → GDP + H + Phosphate  (cytosol)

30. 5 nucleotidase dTMP, EC 3.1.3.5
   H2O + dTMP → Thymidine + Phosphate  (cytosol)

31. 5 nucleotidase dAMP, EC 3.1.3.5
   H2O + dAMP → Deoxyadenosine + Phosphate  (cytosol)

32. Deoxyadenosine deaminase, EC 3.5.4.4
   H + H2O + Deoxyadenosine → Deoxyinosine + Ammonium  (cytosol)
   Genes: AAH1 [YNL141W]

33. 5 nucleotidase AMP, EC 3.1.3.5
   AMP + H2O → Phosphate + Adenosine  (cytosol)

34. Adenosine deaminase, EC 3.5.4.4
   H + H2O + Adenosine → Ammonium + Inosine  (cytosol)
   Genes: AAH1 [YNL141W]

35. adenosine hydrolase, EC 3.2.2.8
   H2O + Adenosine → Adenine + D Ribose  (cytosol)
   Genes: URH1 [YDR400W]

36. adenosine kinase, EC 2.7.1.20
   ATP + Adenosine → AMP + H + ADP  (cytosol)
   Genes: ADO1 [YJR105W]

37. 5 nucleotidase dUMP, EC 3.1.3.5
   dUMP + H2O → Deoxyuridine + Phosphate  (cytosol)

38. 5 nucleotidase dCMP, EC 3.1.3.5
   H2O + dCMP → Deoxycytidine + Phosphate  (cytosol)

39. deoxycytidine deaminase, EC 3.5.4.14
   H + H2O + Deoxycytidine → Ammonium + Deoxyuridine  (cytosol)
   Genes: CDD1 [YLR245C]

40. 5 nucleotidase CMP, EC 3.1.3.5
   H2O + CMP → Cytidine + Phosphate  (cytosol)
   Genes: SDT1 [YGL224C]

41. cytidine kinase GTP, EC 2.7.1.213, 2.7.1.48
   Cytidine + GTP → GDP + H + CMP  (cytosol)
   Genes: URK1 [YNR012W]

42. ribonucleoside triphosphate reductase GTP, EC 1.17.4.2
   GTP + Reduced thioredoxin → Oxidized thioredoxin + dGTP + H2O  (cytosol)
   Genes: TRX2 [YGR209C] or TRX1 [YLR043C]

43. nucleoside triphosphatase dGTP, EC 3.6.1.15
   dGTP + H2O → H + Phosphate + dGDP  (cytosol)

44. nucleoside diphosphatase dGDP, EC 3.6.1.6
   H2O + dGDP → dGMP + H + Phosphate  (cytosol)

45. 5 nucleotidase dGMP, EC 3.1.3.5
   dGMP + H2O → Deoxyguanosine + Phosphate  (cytosol)

46. nucleoside diphosphate kinase ATPdGDP, EC 2.7.4.6
   ATP + dGDP ⇌ dGTP + ADP  (cytosol)
   Genes: YNK1 [YKL067W]

47. ribonucleoside triphosphate reductase ATP, EC 1.17.4.2
   ATP + Reduced thioredoxin → dATP + Oxidized thioredoxin + H2O  (cytosol)
   Genes: TRX2 [YGR209C] or TRX1 [YLR043C]

48. uridylate kinase dUMP nuclear, EC 2.7.4.13, 2.7.4.4, 2.7.4.9
   ATP + dUMP ⇌ dUDP + ADP  (nucleus)
   Genes: URA6 [YKL024C]

49. adentylate kinase ITP mitochondrial, EC 2.7.4.3
   AMP + ITP ⇌ IDP + ADP  (mitochondria)
   Genes: ADK2 [YER170W]

50. nucleoside diphosphatase UDP, EC 3.6.1.6
   H2O + UDP → H + UMP + Phosphate  (cytosol)
   Genes: YND1 [YER005W]

51. 5 nucleotidase UMP, EC 3.1.3.5
   H2O + UMP → Phosphate + Uridine  (cytosol)
   Genes: SDT1 [YGL224C]

52. UMP kinase, EC 2.7.4.14
   ATP + UMP ⇌ ADP + UDP  (cytosol)
   Genes: URA6 [YKL024C]

53. nucleoside diphosphatase ADP, EC 3.6.1.6
   H2O + ADP → AMP + H + Phosphate  (cytosol)
   Genes: YND1 [YER005W]

54. nucleoside diphosphatase GDP, EC 3.6.1.6
   GDP + H2O → H + GMP + Phosphate  (cytosol)
   Genes: YND1 [YER005W]

55. adenylate kinase mitochondrial, EC 2.7.4.3
   ATP + AMP ⇌ 2 ADP  (mitochondria)
   Genes: ADK2 [YER170W]

56. adentylate kinase GTP, EC 2.7.4.10, 2.7.4.4
   GTP + AMP ⇌ GDP + ADP  (mitochondria)
   Genes: ADK2 [YER170W]

57. cytidylate kinase CMP, EC 2.7.4.14
   ATP + CMP ⇌ ADP + CDP  (cytosol)

58. ribonucleoside diphosphate reductase CDP, EC 1.17.4.1
   Reduced thioredoxin + CDP → dCDP + Oxidized thioredoxin + H2O  (cytosol)
   Genes: (RNR1 [YER070W] and TRX2 [YGR209C] and RNR2 [YJL026W]) or (RNR1 [YER070W] and RNR2 [YJL026W] and TRX1 [YLR043C])

59. cytidylate kinase dCMP, EC 2.7.4.14
   ATP + dCMP ⇌ dCDP + ADP  (cytosol)

60. nucleoside diphosphate kinase ATPdCDP, EC 2.7.4.6
   dCDP + ATP ⇌ dCTP + ADP  (cytosol)
   Genes: YNK1 [YKL067W]

61. dCTP deaminase, EC 3.5.4.13
   H + dCTP + H2O → dUTP + Ammonium  (cytosol)
   Genes: DCD1 [YHR144C]

62. nucleoside diphosphate kinase ATPdUDP, EC 2.7.4.6
   ATP + dUDP ⇌ dUTP + ADP  (cytosol)
   Genes: YNK1 [YKL067W]

63. nucleoside diphosphate kinase ATPCDP, EC 2.7.4.6
   ATP + CDP ⇌ CTP + ADP  (cytosol)
   Genes: YNK1 [YKL067W]

64. ribonucleoside triphosphate reductase CTP, EC 1.17.4.2
   CTP + Reduced thioredoxin → Oxidized thioredoxin + dCTP + H2O  (cytosol)
   Genes: TRX2 [YGR209C] or TRX1 [YLR043C]

65. UMP kinase nuclear, EC 2.7.4.14, 2.7.4.22, 2.7.4.4
   ATP + UMP ⇌ UDP + ADP  (nucleus)
   Genes: URA6 [YKL024C]

66. CMP nucleosidase, EC 3.2.2.10
   H2O + CMP → alpha D Ribose 5 phosphate + Cytosine  (cytosol)

67. nucleoside diphosphatase GDP Golgi, EC 3.6.1.6
   H2O + GDP → H + Phosphate + GMP  (Golgi_Apparatus)
   Genes: GDA1 [YEL042W]

68. uridylate kinase dUMP, EC 2.7.4.13, 2.7.4.4, 2.7.4.9
   ATP + dUMP ⇌ ADP + dUDP  (cytosol)
   Genes: URA6 [YKL024C]

69. ribonucleoside diphosphate reductase UDP nuclear, EC 1.17.4.1
   UDP + Reduced thioredoxin → dUDP + Oxidized thioredoxin + H2O  (nucleus)
   Genes: (RNR1 [YER070W] and RNR4 [YGR180C] and TRX2 [YGR209C]) or (RNR1 [YER070W] and RNR4 [YGR180C] and TRX1 [YLR043C])

70. ribonucleoside diphosphate reductase CDP nuclear, EC 1.17.4.1
   CDP + Reduced thioredoxin → Oxidized thioredoxin + H2O + dCDP  (nucleus)
   Genes: (RNR1 [YER070W] and RNR4 [YGR180C] and TRX2 [YGR209C]) or (RNR1 [YER070W] and RNR4 [YGR180C] and TRX1 [YLR043C])

71. ribonucleoside diphosphate reductase GDP nuclear, EC 1.17.4.1
   Reduced thioredoxin + GDP → dGDP + Oxidized thioredoxin + H2O  (nucleus)
   Genes: (RNR1 [YER070W] and RNR4 [YGR180C] and TRX2 [YGR209C]) or (RNR1 [YER070W] and RNR4 [YGR180C] and TRX1 [YLR043C])

72. ribonucleoside diphosphate reductase nuclear, EC 1.17.4.1
   Reduced thioredoxin + ADP → Oxidized thioredoxin + H2O + dADP  (nucleus)
   Genes: (RNR1 [YER070W] and RNR4 [YGR180C] and TRX2 [YGR209C]) or (RNR1 [YER070W] and RNR4 [YGR180C] and TRX1 [YLR043C]) or (RNR4 [YGR180C] and TRX2 [YGR209C] and RNR3 [YIL066C]) or (RNR4 [YGR180C] and RNR3 [YIL066C] and TRX1 [YLR043C])

73. ribonucleoside diphosphate reductase GDP, EC 1.17.4.1
   GDP + Reduced thioredoxin → Oxidized thioredoxin + H2O + dGDP  (cytosol)
   Genes: (RNR1 [YER070W] and TRX2 [YGR209C] and RNR2 [YJL026W]) or (RNR1 [YER070W] and RNR2 [YJL026W] and TRX1 [YLR043C])

74. ribonucleoside diphosphate reductase ADP, EC 1.17.4.1
   Reduced thioredoxin + ADP → Oxidized thioredoxin + H2O + dADP  (cytosol)
   Genes: (RNR1 [YER070W] and TRX2 [YGR209C] and RNR2 [YJL026W]) or (RNR1 [YER070W] and RNR2 [YJL026W] and TRX1 [YLR043C]) or (TRX2 [YGR209C] and RNR3 [YIL066C] and RNR2 [YJL026W]) or (RNR3 [YIL066C] and RNR2 [YJL026W] and TRX1 [YLR043C])

75. ribonucleoside diphosphate reductase UDP, EC 1.17.4.1
   Reduced thioredoxin + UDP → Oxidized thioredoxin + H2O + dUDP  (cytosol)
   Genes: (RNR1 [YER070W] and TRX2 [YGR209C] and RNR2 [YJL026W]) or (RNR1 [YER070W] and RNR2 [YJL026W] and TRX1 [YLR043C])

76. ATP maintenance requirement, EC 3.6.1.15, 3.6.1.3, 3.6.1.5
   ATP + H2O → H + Phosphate + ADP  (cytosol)

77. nucleoside diphosphate kinase ATPUDP, EC 2.7.4.6
   ATP + UDP ⇌ UTP + ADP  (cytosol)
   Genes: YNK1 [YKL067W]

78. ribonucleoside triphosphate reductase UTP, EC 1.17.4.2
   UTP + Reduced thioredoxin → Oxidized thioredoxin + dUTP + H2O  (cytosol)
   Genes: TRX2 [YGR209C] or TRX1 [YLR043C]

79. UTP diphosphohydrolase, EC 3.6.1.5
   UTP + 2 H2O → 2 H + UMP + 2 Phosphate  (cytosol)
   Genes: YND1 [YER005W]

80. nucleoside diphosphate kinase ATPGDP, EC 2.7.4.6
   GDP + ATP ⇌ GTP + ADP  (cytosol)
   Genes: YNK1 [YKL067W]

81. ATP diphosphohydrolase, EC 3.6.1.5
   ATP + 2 H2O → AMP + 2 H + 2 Phosphate  (cytosol)
   Genes: YND1 [YER005W]

82. adentylate kinase ITP
   AMP + ITP ⇌ IDP + ADP  (cytosol)
   Genes: ADK1 [YDR226W]

83. nucleoside diphosphate kinase ATPIDP, EC 2.7.4.6
   IDP + ATP ⇌ ADP + ITP  (cytosol)
   Genes: YNK1 [YKL067W]

Genes: PNP1, APT2, APT1, AAH1, URH1, YND1, ADK1, DCD1, CDC8, XPT1, YBR284W, YJL070C, AMD1, ISN1, HPT1, SDT1, TRX2, TRX1, URA6, GUD1, ADK2, GDA1, ADO1, RNR1, RNR4, RNR3, RNR2, YNK1, CDD1, URK1

Subsystem: Nucleotide Salvage Pathway